Squalene and cholesterol synthesis in Enterococcus faecium TX0133C
Subsystem of AGORA2 Enterococcus faecium TX0133C, a genome-scale metabolic model of Enterococcus faecium TX0133C, version 2.01. It holds 7 reactions and 18 genes.

1. (2E,6E)-farnesyl-diphosphate diphosphate-lyase(alpha-farnesene-forming) (FDPDPL)
   Farnesyl diphosphate <-> alpha-Farnesene + Diphosphate  (cytosol)
   Genes: aroC [WP_002289142.1] or HMPREF9527_RS03575

2. Hydroxymethylglutaryl CoA reductase (ir) (HMGCOARxi), EC 1.1.1.88
   2 H+ + Hydroxymethylglutaryl-CoA + 2 NADH -> CoA + (R)-mevalonate + 2 NAD+  (cytosol)
   Genes: HMPREF9527_RS01100
   MetaNetX MNXR14942

3. Mevalonate Kinase (ATP) Cytosol (MEVK1c)
   ATP + (R)-mevalonate -> (R)-5-phosphonatomevalonate(3-) + ADP + H+  (cytosol)
   Genes: (mvk [WP_002288231.1] or HMPREF9527_RS11590) or (HMPREF9527_RS06320 or HMPREF9527_RS07300 or HMPREF9527_RS00615 or E6A31_RS03055 [WP_002304270.1] or WP_002289219.1 or E6A31_RS12075 [WP_002285988.1])
   MetaNetX MNXR3507

4. Phosphomevalonate Kinase, Cytosol (PMEVKc)
   (R)-5-phosphonatomevalonate(3-) + ATP -> (R)-5-Diphosphomevalonate + ADP  (cytosol)
   Genes: HMPREF9527_RS11600 or E6A31_RS01105 [WP_002288233.1]
   MetaNetX MNXR69766

5. Diphosphomevalonate Decarboxylase, Cytosol (DPMVDc)
   (R)-5-Diphosphomevalonate + ATP -> ADP + CO2 + Isopentenyl diphosphate + phosphate  (cytosol)
   Genes: WP_002288232.1 or HMPREF9527_RS11595
   MetaNetX MNXR68753

6. Isopentenyl-Diphosphate D-Isomerase (IPDDI), EC 5.3.3.2
   Isopentenyl diphosphate <-> Dimethylallyl diphosphate  (cytosol)
   Genes: HMPREF9527_RS11605
   Rhea 23287; KEGG R01123; MetaNetX MNXR100796

7. Hydroxymethylglutaryl CoA synthase (HMGCOAS), EC 2.3.3.10
   CoA + H+ + Hydroxymethylglutaryl-CoA <-> Acetoacetyl-CoA + Acetyl-CoA + H2O  (cytosol)
   Genes: E6A31_RS04970 [WP_002289270.1] or HMPREF9527_RS01090
   MetaNetX MNXR100660